SRR9220207.asm1 (Gibbons-Lab/2021_microbiome_course_data): Reactions with no subsystem
Organism: an organism or community that the file does not name
44 reactions and 32 genes.

1. Aryl alcohol dehydrogenase
   NADH + Phenylacetaldehyde ⇌ NAD+ + Phenylethyl alcohol  (cytosol)

2. Phosphoadenylyl selenate reductase  thioredoxin
   3'-Phosphoadenylylselenate + Reduced thioredoxin → 2 H+ + Adenosine 3',5'-bisphosphate + Selenite + Oxidized thioredoxin  (cytosol)
   Genes: k141_91_48

3. Phosphoribosylaminoimidazole carboxylase
   5-amino-1-(5-phospho-D-ribosyl)imidazole + ATP + CO2 + H2O → 5-Carboxyamino-1-(5-phospho-D-ribosyl)imidazole + ADP + 2 H+ + Phosphate  (cytosol)
   Genes: k141_140_73

4. Phosphoribosylaminoimidazole carboxymutase
   5-Carboxyamino-1-(5-phospho-D-ribosyl)imidazole → 5-amino-1-(5-phospho-D-ribosyl)imidazole-4-carboxylate  (cytosol)
   Genes: k141_140_74

5. Anthranilate synthase (NH3)
   Chorismate + Ammonia → Anthranilate + H2O + Pyruvate  (cytosol)
   Genes: k141_127_22 and k141_127_23

6. Pyruvate acetaldehydetransferase (decarboxylating)
   2 H+ + Pyruvate + Thiamine diphosphate → 2-(alpha-Hydroxyethyl)thiamine diphosphate + CO2  (cytosol)
   Genes: k141_99_9

7. 2-aceto-2-hydroxybutanoate synthase
   2-(alpha-Hydroxyethyl)thiamine diphosphate + 2-Oxobutanoate → (S)-2-Aceto-2-hydroxybutanoate + H+ + Thiamine diphosphate  (cytosol)
   Genes: k141_99_9

8. PDC
   2-(alpha-Hydroxyethyl)thiamine diphosphate ⇌ Acetaldehyde + Thiamine diphosphate  (cytosol)

9. Biomass reaction
   0.000223 10-Formyltetrahydrofolate + 0.513689 L-Alanine + 0.000223 S-Adenosyl-L-methionine + 0.295792 L-Arginine + 0.241055 L-Asparagine + 0.241055 L-Aspartate + 54.1248 ATP + 0.005205 Calcium + 0.005205 Chloride + 0.000576 CoA + 0.0001 Co2+ + 0.133508 CTP + 0.000709 Copper + 0.09158 L-Cysteine + 0.026166 DATP + 0.027017 DCTP + 0.027017 DGTP + 0.026166 DTTP + 0.000223 FAD + 0.006715 Fe2+ + 0.007808 Iron (Fe3+) + 0.26316 L-Glutamine + 0.26316 L-Glutamate + 0.612638 Glycine + 0.215096 GTP + 48.6015 H2O + 0.094738 L-Histidine + 0.290529 L-Isoleucine + 0.195193 Potassium + 0.450531 L-Leucine + 0.343161 L-Lysine + 0.153686 L-Methionine + 0.008675 Magnesium + 0.000223 5,10-Methylenetetrahydrofolate + 0.000691 Manganese + 0.0001 Menaquinol 8 + 0.001831 NAD+ + 0.000447 NADP+ + 0.185265 L-Phenylalanine + 0.221055 L-Proline + 0.000223 Pyridoxal 5'-phosphate + 0.000223 Riboflavin C17H20N4O6 + 0.215792 L-Serine + 0.004338 Sulfate + 0.000223 5,6,7,8-Tetrahydrofolate + 0.000223 Thiamine diphosphate + 0.253687 L-Threonine + 0.056843 L-Tryptophan + 0.137896 L-Tyrosine + 0.1 Undecaprenyl-diphospho-N-acetylmuramoyl-(N-acetylglucosamine)-L-ala-D-glu-meso-2,6-diaminopimeloyl-D-ala-D-ala + 0.144104 UTP + 0.423162 L-Valine + 0.000341 Zinc → 53.95 ADP + 53.95 H+ + 53.9457 Phosphate + 0.773903 Diphosphate  (cytosol)

10. Acetolactate synthase
   2-(alpha-Hydroxyethyl)thiamine diphosphate + Pyruvate → (S)-2-Acetolactate + H+ + Thiamine diphosphate  (cytosol)
   Genes: k141_99_9

11. Arginine deiminase
   L-Arginine + H2O → L-Citrulline + H+ + Ammonia  (cytosol)
   Genes: k141_81_37

12. L-aspartate oxidase (deaminating; oxaloacetate)
   L-Aspartate + H2O + O2 → Hydrogen peroxide + H+ + Ammonia + Oxaloacetate  (cytosol)
   Genes: k141_111_39

13. Carbamate kinase
   ATP + CO2 + Ammonia → ADP + Carbamoyl phosphate + H+  (cytosol)
   Genes: k141_81_35

14. CTP synthase (NH3)
   ATP + Ammonia + UTP → ADP + CTP + H+ + Phosphate  (cytosol)
   Genes: k141_166_19

15. Cysteine lyase (nadph)
   L-Cysteine + H+ + NADPH → L-Alanine + Hydrogen sulfide + NADP+  (cytosol)
   Genes: k141_119_79
   MetaNetX MNXR97005

16. DCMP deaminase
   DCMP + H2O → DUMP + Ammonia  (cytosol)
   Genes: k141_140_34

17. Dihydromonapterin reductase
   Dihydromonapterin + H+ + NADH → NAD+ + Tetrahydromonapterin  (cytosol)
   Genes: k141_77_3

18. 1 4 dihydroxy 2 naphthoate octaprenyltransferase
   1,4-Dihydroxy-2-naphthoate + NAD+ + All-trans-Octaprenyl diphosphate → 2-Demethylmenaquinone 8 + CO2 + NADH + Diphosphate  (cytosol)
   Genes: k141_161_1

19. FGFT
   N2-Formyl-N1-(5-phospho-D-ribosyl)glycinamide + 2 H+ + 5,6,7,8-Tetrahydrofolate → N1-(5-Phospho-D-ribosyl)glycinamide + H2O + 5,10-Methenyltetrahydrofolate  (cytosol)
   Genes: k141_140_64

20. Fumarate reductase NADH
   Fumarate + H+ + NADH → NAD+ + Succinate  (cytosol)
   Genes: k141_104_16

21. Aldose 1 epimerase
   D-Galactose ⇌ Alpha D galactose  (cytosol)
   Genes: k141_58_22

22. Galactokinase
   Alpha D galactose + ATP → ADP + Alpha-D-Galactose 1-phosphate + H+  (cytosol)
   Genes: k141_58_23

23. Glutamine synthetase
   ATP + L-Glutamate + Ammonia → ADP + L-Glutamine + Phosphate  (cytosol)
   Genes: k141_166_18

24. Glutamyl tRNA synthetase
   ATP + L-Glutamate + TRNA (Glu) → AMP + L-Glutamyl-tRNA(Glu) + Diphosphate  (cytosol)
   Genes: k141_84_6

25. Glutaredoxin reductase, EC 1.8.4.2
   Glutaredoxin (oxidized) + 2 Reduced glutathione → Glutaredoxin (reduced) + Oxidized glutathione  (cytosol)
   MetaNetX MNXR100431

26. Carboxylic acid dissociation
   H+ + Bicarbonate ⇌ Carbonic acid  (cytosol)
   Genes: none (spontaneous)
   MetaNetX MNXR138494

27. Malolactic enzyme
   H+ + L-Malate → CO2 + L-Lactate  (cytosol)
   Genes: k141_91_67

28. NADH peroxidase, EC 1.11.1.1
   Hydrogen peroxide + H+ + NADH → 2 H2O + NAD+  (cytosol)
   Genes: k141_48_47 or (k141_94_56 and k141_94_57)
   Rhea 18509, 18510; KEGG R00090; MetaNetX MNXR101879

29. NADH oxidase, EC 1.6.3.1, 1.6.3.3
   H+ + NADH + O2 → Hydrogen peroxide + NAD+  (cytosol)
   Genes: k141_143_22 or k141_26_6 or k141_48_47
   Rhea 11264, 11265; KEGG R07171; MetaNetX MNXR102010

30. Prenyl transferase
   Farnesyl diphosphate + 4 Isopentenyl diphosphate → All-trans-Heptaprenyl diphosphate + 4 Diphosphate  (cytosol)
   Genes: k141_161_7

31. Thymidine kinase GTPThymidine
   GTP + Thymidine → DTMP + GDP + H+  (cytosol)
   Genes: k141_119_54

32. Tryptophan synthase
   C'-(3-Indolyl)-glycerol 3-phosphate → Glyceraldehyde 3-phosphate + Indole  (cytosol)
   Genes: k141_127_17 and k141_127_18

33. Tryptophan synthase
   Indole + L-Serine ⇌ H2O + L-Tryptophan  (cytosol)
   Genes: k141_127_17 and k141_127_18

34. Aromatic amino acid aminotransferase phenylalanine
   Indolepyruvate + L-Phenylalanine ⇌ Phenylpyruvate + L-Tryptophan  (cytosol)
   Genes: k141_113_15

35. Aromatic amino acid aminotransferase phenylalanine
   4-Methyl-2-oxopentanoate + L-Phenylalanine ⇌ L-Leucine + Phenylpyruvate  (cytosol)
   Genes: k141_113_15

36. Aromatic amino acid aminotransferase tryptophan
   4-Methyl-2-oxopentanoate + L-Tryptophan ⇌ Indolepyruvate + L-Leucine  (cytosol)
   Genes: k141_113_15

37. Aromatic amino acid aminotransferase tryptophan
   (S)-3-Methyl-2-oxopentanoate + L-Tryptophan ⇌ L-Isoleucine + Indolepyruvate  (cytosol)
   Genes: k141_113_15

38. Aromatic amino acid aminotransferase phenylalanine
   (S)-3-Methyl-2-oxopentanoate + L-Phenylalanine ⇌ L-Isoleucine + Phenylpyruvate  (cytosol)
   Genes: k141_113_15

39. Aromatic amino acid aminotransferase tyrosine
   (S)-3-Methyl-2-oxopentanoate + L-Tyrosine ⇌ 3-(4-Hydroxyphenyl)pyruvate + L-Isoleucine  (cytosol)
   Genes: k141_113_15

40. Aromatic amino acid aminotransferase tyrosine
   4-Methyl-2-oxopentanoate + L-Tyrosine ⇌ 3-(4-Hydroxyphenyl)pyruvate + L-Leucine  (cytosol)
   Genes: k141_113_15

41. Aromatic amino acid aminotransferase tyrosine
   Phenylpyruvate + L-Tyrosine ⇌ 3-(4-Hydroxyphenyl)pyruvate + L-Phenylalanine  (cytosol)
   Genes: k141_113_15

42. Aromatic amino acid aminotransferase tyrosine
   Indolepyruvate + L-Tyrosine ⇌ 3-(4-Hydroxyphenyl)pyruvate + L-Tryptophan  (cytosol)
   Genes: k141_113_15

43. L-phenylalanine oxidoreductase (decarboxylating)
   O2 + L-Phenylalanine → CO2 + H2O + 2 Phenylacetamide  (cytosol)

44. Amidase
   H2O + 2 Phenylacetamide → H+ + Ammonia + Phenylacetic acid  (cytosol)
   Genes: k141_94_36